Lactobacillus plantarum strain Lp1610 (Tjmoutinho/Lactobacillus): Thiamine metabolism
Organism: Lactiplantibacillus plantarum
8 reactions and 7 genes.
The model file names no subsystems; reactions are grouped by the subsystem or pathway that their identifiers have in BiGG, VMH, KEGG or MetaCyc, so a group may be only a fragment of its pathway.

reaction | equation | compartment | EC | gene rule | PMID
ATP:thiamine diphosphotransferase | ATP + Thiamin ⇌ AMP + TPP + H+ | cytosol | 2.7.6.2 | 1590_._180_._peg_._155 | -
ATP:thiamin-phosphate phosphotransferase | ATP + H+ + Thiamine phosphate ⇌ ADP + TPP | cytosol | 2.7.4.16 | 1590_._180_._peg_._255 | -
Thiamin hydrolase | H2O + Thiamin → H+ + Toxopyrimidine + 4-Methyl-5--2-hydroxyethyl-thiazole | cytosol | 3.5.99.2 | 1590_._180_._peg_._1478 | -
ATP:4-amino-5-hydroxymethyl-2-methylpyrimidine 5-phosphotransferase | ATP + Toxopyrimidine ⇌ ADP + H+ + 4-Amino-5-phosphomethyl-2-methylpyrimidine | cytosol | 2.7.1.49 | 1590_._180_._peg_._1577 | -
ATP:4-amino-2-methyl-5-phosphomethylpyrimidine phosphotransferase | ATP + H+ + 4-Amino-5-phosphomethyl-2-methylpyrimidine ⇌ ADP + 4-Amino-2-methyl-5-diphosphomethylpyrimidine | cytosol | 2.7.4.7 | 1590_._180_._peg_._1577 | -
2-methyl-4-amino-5-hydroxymethylpyrimidine-diphosphate:4-methyl-5-(2-phosphoethyl)-thiazole 2-methyl-4-aminopyridine-5-methenyltransferase | 4-Methyl-5--2-phosphoethyl-thiazole + 4-Amino-2-methyl-5-diphosphomethylpyrimidine ⇌ PPi + Thiamine phosphate | cytosol | 2.5.1.3 | 1590_._180_._peg_._1576 | -
ATP:4-methyl-5-(2-hydroxyethyl)-thiazole 2-phosphotransferase | ATP + 4-Methyl-5--2-hydroxyethyl-thiazole ⇌ ADP + H+ + 4-Methyl-5--2-phosphoethyl-thiazole | cytosol | 2.7.1.50 | 1590_._180_._peg_._1578 | -
1-Deoxy-D-xylulose-5-phosphate pyruvate-lyase (carboxylating) | Pyruvate + H+ + Glyceraldehyde3-phosphate → CO2 + 1-deoxy-D-xylulose5-phosphate | cytosol | 2.2.1.7 | 1590_._180_._peg_._753 | -